ME_matrix_GlcAer_WT (opencobra/cobratoolbox): Reactions with no subsystem (part 145 of 494)
Organism: an organism or community that the file does not name
61636 reactions.

- 450 EF-G.GTP + 29 EF-Tu.GTP.ala1-tRNA + 12 EF-Tu.GTP.ala2-tRNA + 21 EF-Tu.GTP.arg1-tRNA + 7 EF-Tu.GTP.argX-tRNA + 14 EF-Tu.GTP.asn1-tRNA + 17 EF-Tu.GTP.asp1-tRNA + 7 EF-Tu.GTP.cysT-tRNA + 13 EF-Tu.GTP.gln1-tRNA + 14 EF-Tu.GTP.gln2-tRNA + 30 EF-Tu.GTP.glu1-tRNA + 26 EF-Tu.GTP.gly1-tRNA + 5 EF-Tu.GTP.glyT-tRNA + 5 EF-Tu.GTP.glyU-tRNA + 12 EF-Tu.GTP.hisR-tRNA + 14 EF-Tu.GTP.ile1-tRNA + 27 EF-Tu.GTP.leu1-tRNA + 11 EF-Tu.GTP.leu2-tRNA + 10 EF-Tu.GTP.leuU-tRNA + 3 EF-Tu.GTP.leuW-tRNA + 9 EF-Tu.GTP.leuZ-tRNA + 12 EF-Tu.GTP.lys1-tRNA + 8 EF-Tu.GTP.met1-tRNA + 13 EF-Tu.GTP.phe1-tRNA + 18 EF-Tu.GTP.pro1-tRNA + 2 EF-Tu.GTP.pro2-tRNA + 3 EF-Tu.GTP.proL-tRNA + 2 EF-Tu.GTP.proM-tRNA + 5 EF-Tu.GTP.ser1-tRNA + 3 EF-Tu.GTP.ser2-tRNA + 4 EF-Tu.GTP.ser3-tRNA + 4 EF-Tu.GTP.serT-tRNA + 7 EF-Tu.GTP.serV-tRNA + 5 EF-Tu.GTP.thr1-tRNA + 3 EF-Tu.GTP.thr2-tRNA + 12 EF-Tu.GTP.thr3-tRNA + EF-Tu.GTP.thrU-tRNA + 17 EF-Tu.GTP.trpT-tRNA + 6 EF-Tu.GTP.tyr1-tRNA + 21 EF-Tu.GTP.val1-tRNA + 7 EF-Tu.GTP.val2-tRNA + 11 EF-Tu.GTP.val3-tRNA + 2250 mg2 + rib_ini_b2260_1 -> rib_70_elo1_b2260_1_cplx. tl_elo_b2260_1_rib1, no gene assigned.
- 449 H2O + rib_70_elo1_b2260_1_cplx -> 449 EF-G.GDP + 449 EF-Tu.GDP + 29 ala1_tRNA + 12 ala2_tRNA + 21 arg1_tRNA + 7 argX_tRNA + 14 asn1_tRNA + 17 asp1_tRNA + 7 cysT_tRNA + fmet_tRNA + 13 gln1_tRNA + 13 gln2_tRNA + 30 glu1_tRNA + 26 gly1_tRNA + 5 glyT_tRNA + 5 glyU_tRNA + 898 H+ + 12 hisR_tRNA + 14 ile1_tRNA + 27 leu1_tRNA + 11 leu2_tRNA + 10 leuU_tRNA + 3 leuW_tRNA + 9 leuZ_tRNA + 12 lys1_tRNA + 8 met1_tRNA + 2250 mg2 + 13 phe1_tRNA + 898 Phosphate + 18 pro1_tRNA + 2 pro2_tRNA + 3 proL_tRNA + 2 proM_tRNA + rib_70_elo2_b2260_1_cplx + 5 ser1_tRNA + 3 ser2_tRNA + 4 ser3_tRNA + 4 serT_tRNA + 7 serV_tRNA + 5 thr1_tRNA + 3 thr2_tRNA + 12 thr3_tRNA + thrU_tRNA + 17 trpT_tRNA + 6 tyr1_tRNA + 21 val1_tRNA + 7 val2_tRNA + 11 val3_tRNA. tl_elo_b2260_1_rib2, no gene assigned.
- 11700 EF-G.GTP + 754 EF-Tu.GTP.ala1-tRNA + 312 EF-Tu.GTP.ala2-tRNA + 546 EF-Tu.GTP.arg1-tRNA + 182 EF-Tu.GTP.argX-tRNA + 364 EF-Tu.GTP.asn1-tRNA + 442 EF-Tu.GTP.asp1-tRNA + 182 EF-Tu.GTP.cysT-tRNA + 338 EF-Tu.GTP.gln1-tRNA + 364 EF-Tu.GTP.gln2-tRNA + 780 EF-Tu.GTP.glu1-tRNA + 676 EF-Tu.GTP.gly1-tRNA + 130 EF-Tu.GTP.glyT-tRNA + 130 EF-Tu.GTP.glyU-tRNA + 312 EF-Tu.GTP.hisR-tRNA + 364 EF-Tu.GTP.ile1-tRNA + 702 EF-Tu.GTP.leu1-tRNA + 286 EF-Tu.GTP.leu2-tRNA + 260 EF-Tu.GTP.leuU-tRNA + 78 EF-Tu.GTP.leuW-tRNA + 234 EF-Tu.GTP.leuZ-tRNA + 312 EF-Tu.GTP.lys1-tRNA + 208 EF-Tu.GTP.met1-tRNA + 338 EF-Tu.GTP.phe1-tRNA + 468 EF-Tu.GTP.pro1-tRNA + 52 EF-Tu.GTP.pro2-tRNA + 78 EF-Tu.GTP.proL-tRNA + 52 EF-Tu.GTP.proM-tRNA + 130 EF-Tu.GTP.ser1-tRNA + 78 EF-Tu.GTP.ser2-tRNA + 104 EF-Tu.GTP.ser3-tRNA + 104 EF-Tu.GTP.serT-tRNA + 182 EF-Tu.GTP.serV-tRNA + 130 EF-Tu.GTP.thr1-tRNA + 78 EF-Tu.GTP.thr2-tRNA + 312 EF-Tu.GTP.thr3-tRNA + 26 EF-Tu.GTP.thrU-tRNA + 442 EF-Tu.GTP.trpT-tRNA + 156 EF-Tu.GTP.tyr1-tRNA + 546 EF-Tu.GTP.val1-tRNA + 182 EF-Tu.GTP.val2-tRNA + 286 EF-Tu.GTP.val3-tRNA + 58500 mg2 + rib_ini_b2260_26 -> rib_70_elo1_b2260_26_cplx. tl_elo_b2260_26_rib1, no gene assigned.
- 11674 H2O + rib_70_elo1_b2260_26_cplx -> 11674 EF-G.GDP + 11674 EF-Tu.GDP + 754 ala1_tRNA + 312 ala2_tRNA + 546 arg1_tRNA + 182 argX_tRNA + 364 asn1_tRNA + 442 asp1_tRNA + 182 cysT_tRNA + 26 fmet_tRNA + 338 gln1_tRNA + 338 gln2_tRNA + 780 glu1_tRNA + 676 gly1_tRNA + 130 glyT_tRNA + 130 glyU_tRNA + 23348 H+ + 312 hisR_tRNA + 364 ile1_tRNA + 702 leu1_tRNA + 286 leu2_tRNA + 260 leuU_tRNA + 78 leuW_tRNA + 234 leuZ_tRNA + 312 lys1_tRNA + 208 met1_tRNA + 58500 mg2 + 338 phe1_tRNA + 23348 Phosphate + 468 pro1_tRNA + 52 pro2_tRNA + 78 proL_tRNA + 52 proM_tRNA + rib_70_elo2_b2260_26_cplx + 130 ser1_tRNA + 78 ser2_tRNA + 104 ser3_tRNA + 104 serT_tRNA + 182 serV_tRNA + 130 thr1_tRNA + 78 thr2_tRNA + 312 thr3_tRNA + 26 thrU_tRNA + 442 trpT_tRNA + 156 tyr1_tRNA + 546 val1_tRNA + 182 val2_tRNA + 286 val3_tRNA. tl_elo_b2260_26_rib2, no gene assigned.
- 5742 EF-G.GTP + 450 EF-Tu.GTP.ala1-tRNA + 198 EF-Tu.GTP.ala2-tRNA + 360 EF-Tu.GTP.arg1-tRNA + 18 EF-Tu.GTP.argW-tRNA + 54 EF-Tu.GTP.argX-tRNA + 126 EF-Tu.GTP.asn1-tRNA + 396 EF-Tu.GTP.asp1-tRNA + 90 EF-Tu.GTP.cysT-tRNA + 198 EF-Tu.GTP.gln1-tRNA + 54 EF-Tu.GTP.gln2-tRNA + 432 EF-Tu.GTP.glu1-tRNA + 234 EF-Tu.GTP.gly1-tRNA + 18 EF-Tu.GTP.glyT-tRNA + 108 EF-Tu.GTP.glyU-tRNA + 36 EF-Tu.GTP.hisR-tRNA + 216 EF-Tu.GTP.ile1-tRNA + 414 EF-Tu.GTP.leu1-tRNA + 108 EF-Tu.GTP.leu2-tRNA + 108 EF-Tu.GTP.leuU-tRNA + 18 EF-Tu.GTP.leuW-tRNA + 90 EF-Tu.GTP.leuZ-tRNA + 180 EF-Tu.GTP.lys1-tRNA + 90 EF-Tu.GTP.met1-tRNA + 126 EF-Tu.GTP.phe1-tRNA + 216 EF-Tu.GTP.pro1-tRNA + 36 EF-Tu.GTP.pro2-tRNA + 36 EF-Tu.GTP.proL-tRNA + 54 EF-Tu.GTP.proM-tRNA + 54 EF-Tu.GTP.ser1-tRNA + 18 EF-Tu.GTP.ser2-tRNA + 36 EF-Tu.GTP.ser3-tRNA + 162 EF-Tu.GTP.serV-tRNA + 90 EF-Tu.GTP.thr1-tRNA + 144 EF-Tu.GTP.thr3-tRNA + 36 EF-Tu.GTP.thrU-tRNA + 162 EF-Tu.GTP.trpT-tRNA + 108 EF-Tu.GTP.tyr1-tRNA + 342 EF-Tu.GTP.val1-tRNA + 36 EF-Tu.GTP.val2-tRNA + 90 EF-Tu.GTP.val3-tRNA + 28710 mg2 + rib_ini_b2261_18 -> rib_70_elo1_b2261_18_cplx. tl_elo_b2261_18_rib1, no gene assigned.
- 5724 H2O + rib_70_elo1_b2261_18_cplx -> 5724 EF-G.GDP + 5724 EF-Tu.GDP + 450 ala1_tRNA + 198 ala2_tRNA + 360 arg1_tRNA + 18 argW_tRNA + 54 argX_tRNA + 126 asn1_tRNA + 396 asp1_tRNA + 90 cysT_tRNA + 18 fmet_tRNA + 198 gln1_tRNA + 54 gln2_tRNA + 432 glu1_tRNA + 234 gly1_tRNA + 18 glyT_tRNA + 108 glyU_tRNA + 11448 H+ + 36 hisR_tRNA + 216 ile1_tRNA + 414 leu1_tRNA + 108 leu2_tRNA + 108 leuU_tRNA + 18 leuW_tRNA + 72 leuZ_tRNA + 180 lys1_tRNA + 90 met1_tRNA + 28710 mg2 + 126 phe1_tRNA + 11448 Phosphate + 216 pro1_tRNA + 36 pro2_tRNA + 36 proL_tRNA + 54 proM_tRNA + rib_70_elo2_b2261_18_cplx + 54 ser1_tRNA + 18 ser2_tRNA + 36 ser3_tRNA + 162 serV_tRNA + 90 thr1_tRNA + 144 thr3_tRNA + 36 thrU_tRNA + 162 trpT_tRNA + 108 tyr1_tRNA + 342 val1_tRNA + 36 val2_tRNA + 90 val3_tRNA. tl_elo_b2261_18_rib2, no gene assigned.
- 319 EF-G.GTP + 25 EF-Tu.GTP.ala1-tRNA + 11 EF-Tu.GTP.ala2-tRNA + 20 EF-Tu.GTP.arg1-tRNA + EF-Tu.GTP.argW-tRNA + 3 EF-Tu.GTP.argX-tRNA + 7 EF-Tu.GTP.asn1-tRNA + 22 EF-Tu.GTP.asp1-tRNA + 5 EF-Tu.GTP.cysT-tRNA + 11 EF-Tu.GTP.gln1-tRNA + 3 EF-Tu.GTP.gln2-tRNA + 24 EF-Tu.GTP.glu1-tRNA + 13 EF-Tu.GTP.gly1-tRNA + EF-Tu.GTP.glyT-tRNA + 6 EF-Tu.GTP.glyU-tRNA + 2 EF-Tu.GTP.hisR-tRNA + 12 EF-Tu.GTP.ile1-tRNA + 23 EF-Tu.GTP.leu1-tRNA + 6 EF-Tu.GTP.leu2-tRNA + 6 EF-Tu.GTP.leuU-tRNA + EF-Tu.GTP.leuW-tRNA + 5 EF-Tu.GTP.leuZ-tRNA + 10 EF-Tu.GTP.lys1-tRNA + 5 EF-Tu.GTP.met1-tRNA + 7 EF-Tu.GTP.phe1-tRNA + 12 EF-Tu.GTP.pro1-tRNA + 2 EF-Tu.GTP.pro2-tRNA + 2 EF-Tu.GTP.proL-tRNA + 3 EF-Tu.GTP.proM-tRNA + 3 EF-Tu.GTP.ser1-tRNA + EF-Tu.GTP.ser2-tRNA + 2 EF-Tu.GTP.ser3-tRNA + 9 EF-Tu.GTP.serV-tRNA + 5 EF-Tu.GTP.thr1-tRNA + 8 EF-Tu.GTP.thr3-tRNA + 2 EF-Tu.GTP.thrU-tRNA + 9 EF-Tu.GTP.trpT-tRNA + 6 EF-Tu.GTP.tyr1-tRNA + 19 EF-Tu.GTP.val1-tRNA + 2 EF-Tu.GTP.val2-tRNA + 5 EF-Tu.GTP.val3-tRNA + 1595 mg2 + rib_ini_b2261_1 -> rib_70_elo1_b2261_1_cplx. tl_elo_b2261_1_rib1, no gene assigned.
- 318 H2O + rib_70_elo1_b2261_1_cplx -> 318 EF-G.GDP + 318 EF-Tu.GDP + 25 ala1_tRNA + 11 ala2_tRNA + 20 arg1_tRNA + argW_tRNA + 3 argX_tRNA + 7 asn1_tRNA + 22 asp1_tRNA + 5 cysT_tRNA + fmet_tRNA + 11 gln1_tRNA + 3 gln2_tRNA + 24 glu1_tRNA + 13 gly1_tRNA + glyT_tRNA + 6 glyU_tRNA + 636 H+ + 2 hisR_tRNA + 12 ile1_tRNA + 23 leu1_tRNA + 6 leu2_tRNA + 6 leuU_tRNA + leuW_tRNA + 4 leuZ_tRNA + 10 lys1_tRNA + 5 met1_tRNA + 1595 mg2 + 7 phe1_tRNA + 636 Phosphate + 12 pro1_tRNA + 2 pro2_tRNA + 2 proL_tRNA + 3 proM_tRNA + rib_70_elo2_b2261_1_cplx + 3 ser1_tRNA + ser2_tRNA + 2 ser3_tRNA + 9 serV_tRNA + 5 thr1_tRNA + 8 thr3_tRNA + 2 thrU_tRNA + 9 trpT_tRNA + 6 tyr1_tRNA + 19 val1_tRNA + 2 val2_tRNA + 5 val3_tRNA. tl_elo_b2261_1_rib2, no gene assigned.
- 2871 EF-G.GTP + 225 EF-Tu.GTP.ala1-tRNA + 99 EF-Tu.GTP.ala2-tRNA + 180 EF-Tu.GTP.arg1-tRNA + 9 EF-Tu.GTP.argW-tRNA + 27 EF-Tu.GTP.argX-tRNA + 63 EF-Tu.GTP.asn1-tRNA + 198 EF-Tu.GTP.asp1-tRNA + 45 EF-Tu.GTP.cysT-tRNA + 99 EF-Tu.GTP.gln1-tRNA + 27 EF-Tu.GTP.gln2-tRNA + 216 EF-Tu.GTP.glu1-tRNA + 117 EF-Tu.GTP.gly1-tRNA + 9 EF-Tu.GTP.glyT-tRNA + 54 EF-Tu.GTP.glyU-tRNA + 18 EF-Tu.GTP.hisR-tRNA + 108 EF-Tu.GTP.ile1-tRNA + 207 EF-Tu.GTP.leu1-tRNA + 54 EF-Tu.GTP.leu2-tRNA + 54 EF-Tu.GTP.leuU-tRNA + 9 EF-Tu.GTP.leuW-tRNA + 45 EF-Tu.GTP.leuZ-tRNA + 90 EF-Tu.GTP.lys1-tRNA + 45 EF-Tu.GTP.met1-tRNA + 63 EF-Tu.GTP.phe1-tRNA + 108 EF-Tu.GTP.pro1-tRNA + 18 EF-Tu.GTP.pro2-tRNA + 18 EF-Tu.GTP.proL-tRNA + 27 EF-Tu.GTP.proM-tRNA + 27 EF-Tu.GTP.ser1-tRNA + 9 EF-Tu.GTP.ser2-tRNA + 18 EF-Tu.GTP.ser3-tRNA + 81 EF-Tu.GTP.serV-tRNA + 45 EF-Tu.GTP.thr1-tRNA + 72 EF-Tu.GTP.thr3-tRNA + 18 EF-Tu.GTP.thrU-tRNA + 81 EF-Tu.GTP.trpT-tRNA + 54 EF-Tu.GTP.tyr1-tRNA + 171 EF-Tu.GTP.val1-tRNA + 18 EF-Tu.GTP.val2-tRNA + 45 EF-Tu.GTP.val3-tRNA + 14355 mg2 + rib_ini_b2261_9 -> rib_70_elo1_b2261_9_cplx. tl_elo_b2261_9_rib1, no gene assigned.
- 2862 H2O + rib_70_elo1_b2261_9_cplx -> 2862 EF-G.GDP + 2862 EF-Tu.GDP + 225 ala1_tRNA + 99 ala2_tRNA + 180 arg1_tRNA + 9 argW_tRNA + 27 argX_tRNA + 63 asn1_tRNA + 198 asp1_tRNA + 45 cysT_tRNA + 9 fmet_tRNA + 99 gln1_tRNA + 27 gln2_tRNA + 216 glu1_tRNA + 117 gly1_tRNA + 9 glyT_tRNA + 54 glyU_tRNA + 5724 H+ + 18 hisR_tRNA + 108 ile1_tRNA + 207 leu1_tRNA + 54 leu2_tRNA + 54 leuU_tRNA + 9 leuW_tRNA + 36 leuZ_tRNA + 90 lys1_tRNA + 45 met1_tRNA + 14355 mg2 + 63 phe1_tRNA + 5724 Phosphate + 108 pro1_tRNA + 18 pro2_tRNA + 18 proL_tRNA + 27 proM_tRNA + rib_70_elo2_b2261_9_cplx + 27 ser1_tRNA + 9 ser2_tRNA + 18 ser3_tRNA + 81 serV_tRNA + 45 thr1_tRNA + 72 thr3_tRNA + 18 thrU_tRNA + 81 trpT_tRNA + 54 tyr1_tRNA + 171 val1_tRNA + 18 val2_tRNA + 45 val3_tRNA. tl_elo_b2261_9_rib2, no gene assigned.
- 4544 EF-G.GTP + 368 EF-Tu.GTP.ala1-tRNA + 80 EF-Tu.GTP.ala2-tRNA + 256 EF-Tu.GTP.arg1-tRNA + 16 EF-Tu.GTP.argX-tRNA + 192 EF-Tu.GTP.asn1-tRNA + 352 EF-Tu.GTP.asp1-tRNA + 128 EF-Tu.GTP.cysT-tRNA + 224 EF-Tu.GTP.gln1-tRNA + 16 EF-Tu.GTP.gln2-tRNA + 224 EF-Tu.GTP.glu1-tRNA + 400 EF-Tu.GTP.gly1-tRNA + 48 EF-Tu.GTP.glyU-tRNA + 80 EF-Tu.GTP.hisR-tRNA + 240 EF-Tu.GTP.ile1-tRNA + 288 EF-Tu.GTP.leu1-tRNA + 32 EF-Tu.GTP.leuU-tRNA + 256 EF-Tu.GTP.lys1-tRNA + 176 EF-Tu.GTP.met1-tRNA + 176 EF-Tu.GTP.phe1-tRNA + 128 EF-Tu.GTP.pro1-tRNA + 48 EF-Tu.GTP.pro2-tRNA + 112 EF-Tu.GTP.ser1-tRNA + 32 EF-Tu.GTP.serV-tRNA + 96 EF-Tu.GTP.thr1-tRNA + 48 EF-Tu.GTP.thr2-tRNA + 32 EF-Tu.GTP.thr3-tRNA + 64 EF-Tu.GTP.trpT-tRNA + 160 EF-Tu.GTP.tyr1-tRNA + 160 EF-Tu.GTP.val1-tRNA + 64 EF-Tu.GTP.val2-tRNA + 48 EF-Tu.GTP.val3-tRNA + 22720 mg2 + rib_ini_b2262_16 -> rib_70_elo1_b2262_16_cplx. tl_elo_b2262_16_rib1, no gene assigned.
- 4528 H2O + rib_70_elo1_b2262_16_cplx -> 4528 EF-G.GDP + 4528 EF-Tu.GDP + 368 ala1_tRNA + 80 ala2_tRNA + 256 arg1_tRNA + 16 argX_tRNA + 192 asn1_tRNA + 352 asp1_tRNA + 128 cysT_tRNA + 16 fmet_tRNA + 224 gln1_tRNA + 16 gln2_tRNA + 224 glu1_tRNA + 400 gly1_tRNA + 48 glyU_tRNA + 9056 H+ + 80 hisR_tRNA + 240 ile1_tRNA + 288 leu1_tRNA + 32 leuU_tRNA + 256 lys1_tRNA + 176 met1_tRNA + 22720 mg2 + 176 phe1_tRNA + 9056 Phosphate + 112 pro1_tRNA + 48 pro2_tRNA + rib_70_elo2_b2262_16_cplx + 112 ser1_tRNA + 32 serV_tRNA + 96 thr1_tRNA + 48 thr2_tRNA + 32 thr3_tRNA + 64 trpT_tRNA + 160 tyr1_tRNA + 160 val1_tRNA + 64 val2_tRNA + 48 val3_tRNA. tl_elo_b2262_16_rib2, no gene assigned.
- 284 EF-G.GTP + 23 EF-Tu.GTP.ala1-tRNA + 5 EF-Tu.GTP.ala2-tRNA + 16 EF-Tu.GTP.arg1-tRNA + EF-Tu.GTP.argX-tRNA + 12 EF-Tu.GTP.asn1-tRNA + 22 EF-Tu.GTP.asp1-tRNA + 8 EF-Tu.GTP.cysT-tRNA + 14 EF-Tu.GTP.gln1-tRNA + EF-Tu.GTP.gln2-tRNA + 14 EF-Tu.GTP.glu1-tRNA + 25 EF-Tu.GTP.gly1-tRNA + 3 EF-Tu.GTP.glyU-tRNA + 5 EF-Tu.GTP.hisR-tRNA + 15 EF-Tu.GTP.ile1-tRNA + 18 EF-Tu.GTP.leu1-tRNA + 2 EF-Tu.GTP.leuU-tRNA + 16 EF-Tu.GTP.lys1-tRNA + 11 EF-Tu.GTP.met1-tRNA + 11 EF-Tu.GTP.phe1-tRNA + 8 EF-Tu.GTP.pro1-tRNA + 3 EF-Tu.GTP.pro2-tRNA + 7 EF-Tu.GTP.ser1-tRNA + 2 EF-Tu.GTP.serV-tRNA + 6 EF-Tu.GTP.thr1-tRNA + 3 EF-Tu.GTP.thr2-tRNA + 2 EF-Tu.GTP.thr3-tRNA + 4 EF-Tu.GTP.trpT-tRNA + 10 EF-Tu.GTP.tyr1-tRNA + 10 EF-Tu.GTP.val1-tRNA + 4 EF-Tu.GTP.val2-tRNA + 3 EF-Tu.GTP.val3-tRNA + 1420 mg2 + rib_ini_b2262_1 -> rib_70_elo1_b2262_1_cplx. tl_elo_b2262_1_rib1, no gene assigned.
- 283 H2O + rib_70_elo1_b2262_1_cplx -> 283 EF-G.GDP + 283 EF-Tu.GDP + 23 ala1_tRNA + 5 ala2_tRNA + 16 arg1_tRNA + argX_tRNA + 12 asn1_tRNA + 22 asp1_tRNA + 8 cysT_tRNA + fmet_tRNA + 14 gln1_tRNA + gln2_tRNA + 14 glu1_tRNA + 25 gly1_tRNA + 3 glyU_tRNA + 566 H+ + 5 hisR_tRNA + 15 ile1_tRNA + 18 leu1_tRNA + 2 leuU_tRNA + 16 lys1_tRNA + 11 met1_tRNA + 1420 mg2 + 11 phe1_tRNA + 566 Phosphate + 7 pro1_tRNA + 3 pro2_tRNA + rib_70_elo2_b2262_1_cplx + 7 ser1_tRNA + 2 serV_tRNA + 6 thr1_tRNA + 3 thr2_tRNA + 2 thr3_tRNA + 4 trpT_tRNA + 10 tyr1_tRNA + 10 val1_tRNA + 4 val2_tRNA + 3 val3_tRNA. tl_elo_b2262_1_rib2, no gene assigned.
- 2272 EF-G.GTP + 184 EF-Tu.GTP.ala1-tRNA + 40 EF-Tu.GTP.ala2-tRNA + 128 EF-Tu.GTP.arg1-tRNA + 8 EF-Tu.GTP.argX-tRNA + 96 EF-Tu.GTP.asn1-tRNA + 176 EF-Tu.GTP.asp1-tRNA + 64 EF-Tu.GTP.cysT-tRNA + 112 EF-Tu.GTP.gln1-tRNA + 8 EF-Tu.GTP.gln2-tRNA + 112 EF-Tu.GTP.glu1-tRNA + 200 EF-Tu.GTP.gly1-tRNA + 24 EF-Tu.GTP.glyU-tRNA + 40 EF-Tu.GTP.hisR-tRNA + 120 EF-Tu.GTP.ile1-tRNA + 144 EF-Tu.GTP.leu1-tRNA + 16 EF-Tu.GTP.leuU-tRNA + 128 EF-Tu.GTP.lys1-tRNA + 88 EF-Tu.GTP.met1-tRNA + 88 EF-Tu.GTP.phe1-tRNA + 64 EF-Tu.GTP.pro1-tRNA + 24 EF-Tu.GTP.pro2-tRNA + 56 EF-Tu.GTP.ser1-tRNA + 16 EF-Tu.GTP.serV-tRNA + 48 EF-Tu.GTP.thr1-tRNA + 24 EF-Tu.GTP.thr2-tRNA + 16 EF-Tu.GTP.thr3-tRNA + 32 EF-Tu.GTP.trpT-tRNA + 80 EF-Tu.GTP.tyr1-tRNA + 80 EF-Tu.GTP.val1-tRNA + 32 EF-Tu.GTP.val2-tRNA + 24 EF-Tu.GTP.val3-tRNA + 11360 mg2 + rib_ini_b2262_8 -> rib_70_elo1_b2262_8_cplx. tl_elo_b2262_8_rib1, no gene assigned.
- 2264 H2O + rib_70_elo1_b2262_8_cplx -> 2264 EF-G.GDP + 2264 EF-Tu.GDP + 184 ala1_tRNA + 40 ala2_tRNA + 128 arg1_tRNA + 8 argX_tRNA + 96 asn1_tRNA + 176 asp1_tRNA + 64 cysT_tRNA + 8 fmet_tRNA + 112 gln1_tRNA + 8 gln2_tRNA + 112 glu1_tRNA + 200 gly1_tRNA + 24 glyU_tRNA + 4528 H+ + 40 hisR_tRNA + 120 ile1_tRNA + 144 leu1_tRNA + 16 leuU_tRNA + 128 lys1_tRNA + 88 met1_tRNA + 11360 mg2 + 88 phe1_tRNA + 4528 Phosphate + 56 pro1_tRNA + 24 pro2_tRNA + rib_70_elo2_b2262_8_cplx + 56 ser1_tRNA + 16 serV_tRNA + 48 thr1_tRNA + 24 thr2_tRNA + 16 thr3_tRNA + 32 trpT_tRNA + 80 tyr1_tRNA + 80 val1_tRNA + 32 val2_tRNA + 24 val3_tRNA. tl_elo_b2262_8_rib2, no gene assigned.
- 3514 EF-G.GTP + 336 EF-Tu.GTP.ala1-tRNA + 140 EF-Tu.GTP.ala2-tRNA + 196 EF-Tu.GTP.arg1-tRNA + 56 EF-Tu.GTP.argX-tRNA + 126 EF-Tu.GTP.asn1-tRNA + 210 EF-Tu.GTP.asp1-tRNA + 70 EF-Tu.GTP.cysT-tRNA + 98 EF-Tu.GTP.gln1-tRNA + 84 EF-Tu.GTP.gln2-tRNA + 168 EF-Tu.GTP.glu1-tRNA + 168 EF-Tu.GTP.gly1-tRNA + 56 EF-Tu.GTP.glyT-tRNA + 84 EF-Tu.GTP.glyU-tRNA + 126 EF-Tu.GTP.hisR-tRNA + 98 EF-Tu.GTP.ile1-tRNA + 168 EF-Tu.GTP.leu1-tRNA + 56 EF-Tu.GTP.leu2-tRNA + 126 EF-Tu.GTP.leuU-tRNA + 70 EF-Tu.GTP.leuZ-tRNA + 56 EF-Tu.GTP.lys1-tRNA + 42 EF-Tu.GTP.met1-tRNA + 168 EF-Tu.GTP.phe1-tRNA + 28 EF-Tu.GTP.pro1-tRNA + 42 EF-Tu.GTP.pro2-tRNA + 28 EF-Tu.GTP.proL-tRNA + 28 EF-Tu.GTP.proM-tRNA + 28 EF-Tu.GTP.ser1-tRNA + 14 EF-Tu.GTP.ser2-tRNA + 28 EF-Tu.GTP.ser3-tRNA + 28 EF-Tu.GTP.serT-tRNA + 84 EF-Tu.GTP.serV-tRNA + 28 EF-Tu.GTP.thr1-tRNA + 14 EF-Tu.GTP.thr2-tRNA + 28 EF-Tu.GTP.thr3-tRNA + 28 EF-Tu.GTP.thrU-tRNA + 70 EF-Tu.GTP.trpT-tRNA + 98 EF-Tu.GTP.tyr1-tRNA + 112 EF-Tu.GTP.val1-tRNA + 70 EF-Tu.GTP.val2-tRNA + 56 EF-Tu.GTP.val3-tRNA + 17570 mg2 + rib_ini_b2263_14 -> rib_70_elo1_b2263_14_cplx. tl_elo_b2263_14_rib1, no gene assigned.
- 3500 H2O + rib_70_elo1_b2263_14_cplx -> 3500 EF-G.GDP + 3500 EF-Tu.GDP + 336 ala1_tRNA + 140 ala2_tRNA + 196 arg1_tRNA + 56 argX_tRNA + 126 asn1_tRNA + 210 asp1_tRNA + 70 cysT_tRNA + 14 fmet_tRNA + 98 gln1_tRNA + 84 gln2_tRNA + 168 glu1_tRNA + 168 gly1_tRNA + 56 glyT_tRNA + 84 glyU_tRNA + 7000 H+ + 126 hisR_tRNA + 98 ile1_tRNA + 168 leu1_tRNA + 56 leu2_tRNA + 126 leuU_tRNA + 70 leuZ_tRNA + 56 lys1_tRNA + 42 met1_tRNA + 17570 mg2 + 154 phe1_tRNA + 7000 Phosphate + 28 pro1_tRNA + 42 pro2_tRNA + 28 proL_tRNA + 28 proM_tRNA + rib_70_elo2_b2263_14_cplx + 28 ser1_tRNA + 14 ser2_tRNA + 28 ser3_tRNA + 28 serT_tRNA + 84 serV_tRNA + 28 thr1_tRNA + 14 thr2_tRNA + 28 thr3_tRNA + 28 thrU_tRNA + 70 trpT_tRNA + 98 tyr1_tRNA + 112 val1_tRNA + 70 val2_tRNA + 56 val3_tRNA. tl_elo_b2263_14_rib2, no gene assigned.
- 251 EF-G.GTP + 24 EF-Tu.GTP.ala1-tRNA + 10 EF-Tu.GTP.ala2-tRNA + 14 EF-Tu.GTP.arg1-tRNA + 4 EF-Tu.GTP.argX-tRNA + 9 EF-Tu.GTP.asn1-tRNA + 15 EF-Tu.GTP.asp1-tRNA + 5 EF-Tu.GTP.cysT-tRNA + 7 EF-Tu.GTP.gln1-tRNA + 6 EF-Tu.GTP.gln2-tRNA + 12 EF-Tu.GTP.glu1-tRNA + 12 EF-Tu.GTP.gly1-tRNA + 4 EF-Tu.GTP.glyT-tRNA + 6 EF-Tu.GTP.glyU-tRNA + 9 EF-Tu.GTP.hisR-tRNA + 7 EF-Tu.GTP.ile1-tRNA + 12 EF-Tu.GTP.leu1-tRNA + 4 EF-Tu.GTP.leu2-tRNA + 9 EF-Tu.GTP.leuU-tRNA + 5 EF-Tu.GTP.leuZ-tRNA + 4 EF-Tu.GTP.lys1-tRNA + 3 EF-Tu.GTP.met1-tRNA + 12 EF-Tu.GTP.phe1-tRNA + 2 EF-Tu.GTP.pro1-tRNA + 3 EF-Tu.GTP.pro2-tRNA + 2 EF-Tu.GTP.proL-tRNA + 2 EF-Tu.GTP.proM-tRNA + 2 EF-Tu.GTP.ser1-tRNA + EF-Tu.GTP.ser2-tRNA + 2 EF-Tu.GTP.ser3-tRNA + 2 EF-Tu.GTP.serT-tRNA + 6 EF-Tu.GTP.serV-tRNA + 2 EF-Tu.GTP.thr1-tRNA + EF-Tu.GTP.thr2-tRNA + 2 EF-Tu.GTP.thr3-tRNA + 2 EF-Tu.GTP.thrU-tRNA + 5 EF-Tu.GTP.trpT-tRNA + 7 EF-Tu.GTP.tyr1-tRNA + 8 EF-Tu.GTP.val1-tRNA + 5 EF-Tu.GTP.val2-tRNA + 4 EF-Tu.GTP.val3-tRNA + 1255 mg2 + rib_ini_b2263_1 -> rib_70_elo1_b2263_1_cplx. tl_elo_b2263_1_rib1, no gene assigned.
- 250 H2O + rib_70_elo1_b2263_1_cplx -> 250 EF-G.GDP + 250 EF-Tu.GDP + 24 ala1_tRNA + 10 ala2_tRNA + 14 arg1_tRNA + 4 argX_tRNA + 9 asn1_tRNA + 15 asp1_tRNA + 5 cysT_tRNA + fmet_tRNA + 7 gln1_tRNA + 6 gln2_tRNA + 12 glu1_tRNA + 12 gly1_tRNA + 4 glyT_tRNA + 6 glyU_tRNA + 500 H+ + 9 hisR_tRNA + 7 ile1_tRNA + 12 leu1_tRNA + 4 leu2_tRNA + 9 leuU_tRNA + 5 leuZ_tRNA + 4 lys1_tRNA + 3 met1_tRNA + 1255 mg2 + 11 phe1_tRNA + 500 Phosphate + 2 pro1_tRNA + 3 pro2_tRNA + 2 proL_tRNA + 2 proM_tRNA + rib_70_elo2_b2263_1_cplx + 2 ser1_tRNA + ser2_tRNA + 2 ser3_tRNA + 2 serT_tRNA + 6 serV_tRNA + 2 thr1_tRNA + thr2_tRNA + 2 thr3_tRNA + 2 thrU_tRNA + 5 trpT_tRNA + 7 tyr1_tRNA + 8 val1_tRNA + 5 val2_tRNA + 4 val3_tRNA. tl_elo_b2263_1_rib2, no gene assigned.
- 1757 EF-G.GTP + 168 EF-Tu.GTP.ala1-tRNA + 70 EF-Tu.GTP.ala2-tRNA + 98 EF-Tu.GTP.arg1-tRNA + 28 EF-Tu.GTP.argX-tRNA + 63 EF-Tu.GTP.asn1-tRNA + 105 EF-Tu.GTP.asp1-tRNA + 35 EF-Tu.GTP.cysT-tRNA + 49 EF-Tu.GTP.gln1-tRNA + 42 EF-Tu.GTP.gln2-tRNA + 84 EF-Tu.GTP.glu1-tRNA + 84 EF-Tu.GTP.gly1-tRNA + 28 EF-Tu.GTP.glyT-tRNA + 42 EF-Tu.GTP.glyU-tRNA + 63 EF-Tu.GTP.hisR-tRNA + 49 EF-Tu.GTP.ile1-tRNA + 84 EF-Tu.GTP.leu1-tRNA + 28 EF-Tu.GTP.leu2-tRNA + 63 EF-Tu.GTP.leuU-tRNA + 35 EF-Tu.GTP.leuZ-tRNA + 28 EF-Tu.GTP.lys1-tRNA + 21 EF-Tu.GTP.met1-tRNA + 84 EF-Tu.GTP.phe1-tRNA + 14 EF-Tu.GTP.pro1-tRNA + 21 EF-Tu.GTP.pro2-tRNA + 14 EF-Tu.GTP.proL-tRNA + 14 EF-Tu.GTP.proM-tRNA + 14 EF-Tu.GTP.ser1-tRNA + 7 EF-Tu.GTP.ser2-tRNA + 14 EF-Tu.GTP.ser3-tRNA + 14 EF-Tu.GTP.serT-tRNA + 42 EF-Tu.GTP.serV-tRNA + 14 EF-Tu.GTP.thr1-tRNA + 7 EF-Tu.GTP.thr2-tRNA + 14 EF-Tu.GTP.thr3-tRNA + 14 EF-Tu.GTP.thrU-tRNA + 35 EF-Tu.GTP.trpT-tRNA + 49 EF-Tu.GTP.tyr1-tRNA + 56 EF-Tu.GTP.val1-tRNA + 35 EF-Tu.GTP.val2-tRNA + 28 EF-Tu.GTP.val3-tRNA + 8785 mg2 + rib_ini_b2263_7 -> rib_70_elo1_b2263_7_cplx. tl_elo_b2263_7_rib1, no gene assigned.
- 1750 H2O + rib_70_elo1_b2263_7_cplx -> 1750 EF-G.GDP + 1750 EF-Tu.GDP + 168 ala1_tRNA + 70 ala2_tRNA + 98 arg1_tRNA + 28 argX_tRNA + 63 asn1_tRNA + 105 asp1_tRNA + 35 cysT_tRNA + 7 fmet_tRNA + 49 gln1_tRNA + 42 gln2_tRNA + 84 glu1_tRNA + 84 gly1_tRNA + 28 glyT_tRNA + 42 glyU_tRNA + 3500 H+ + 63 hisR_tRNA + 49 ile1_tRNA + 84 leu1_tRNA + 28 leu2_tRNA + 63 leuU_tRNA + 35 leuZ_tRNA + 28 lys1_tRNA + 21 met1_tRNA + 8785 mg2 + 77 phe1_tRNA + 3500 Phosphate + 14 pro1_tRNA + 21 pro2_tRNA + 14 proL_tRNA + 14 proM_tRNA + rib_70_elo2_b2263_7_cplx + 14 ser1_tRNA + 7 ser2_tRNA + 14 ser3_tRNA + 14 serT_tRNA + 42 serV_tRNA + 14 thr1_tRNA + 7 thr2_tRNA + 14 thr3_tRNA + 14 thrU_tRNA + 35 trpT_tRNA + 49 tyr1_tRNA + 56 val1_tRNA + 35 val2_tRNA + 28 val3_tRNA. tl_elo_b2263_7_rib2, no gene assigned.
- 8880 EF-G.GTP + 736 EF-Tu.GTP.ala1-tRNA + 288 EF-Tu.GTP.ala2-tRNA + 512 EF-Tu.GTP.arg1-tRNA + 16 EF-Tu.GTP.argU-tRNA + 32 EF-Tu.GTP.argX-tRNA + 256 EF-Tu.GTP.asn1-tRNA + 416 EF-Tu.GTP.asp1-tRNA + 112 EF-Tu.GTP.cysT-tRNA + 320 EF-Tu.GTP.gln1-tRNA + 256 EF-Tu.GTP.gln2-tRNA + 496 EF-Tu.GTP.glu1-tRNA + 336 EF-Tu.GTP.gly1-tRNA + 80 EF-Tu.GTP.glyT-tRNA + 224 EF-Tu.GTP.glyU-tRNA + 304 EF-Tu.GTP.hisR-tRNA + 448 EF-Tu.GTP.ile1-tRNA + 544 EF-Tu.GTP.leu1-tRNA + 80 EF-Tu.GTP.leu2-tRNA + 288 EF-Tu.GTP.leuU-tRNA + 16 EF-Tu.GTP.leuW-tRNA + 160 EF-Tu.GTP.leuZ-tRNA + 208 EF-Tu.GTP.lys1-tRNA + 112 EF-Tu.GTP.met1-tRNA + 224 EF-Tu.GTP.phe1-tRNA + 384 EF-Tu.GTP.pro1-tRNA + 32 EF-Tu.GTP.pro2-tRNA + 48 EF-Tu.GTP.proL-tRNA + 64 EF-Tu.GTP.proM-tRNA + 48 EF-Tu.GTP.ser1-tRNA + 64 EF-Tu.GTP.ser2-tRNA + 64 EF-Tu.GTP.ser3-tRNA + 48 EF-Tu.GTP.serT-tRNA + 256 EF-Tu.GTP.serV-tRNA + 208 EF-Tu.GTP.thr1-tRNA + 16 EF-Tu.GTP.thr2-tRNA + 192 EF-Tu.GTP.thr3-tRNA + 16 EF-Tu.GTP.thrU-tRNA + 272 EF-Tu.GTP.trpT-tRNA + 144 EF-Tu.GTP.tyr1-tRNA + 320 EF-Tu.GTP.val1-tRNA + 80 EF-Tu.GTP.val2-tRNA + 160 EF-Tu.GTP.val3-tRNA + 44400 mg2 + rib_ini_b2264_16 -> rib_70_elo1_b2264_16_cplx. tl_elo_b2264_16_rib1, no gene assigned.
- 8864 H2O + rib_70_elo1_b2264_16_cplx -> 8864 EF-G.GDP + 8864 EF-Tu.GDP + 736 ala1_tRNA + 288 ala2_tRNA + 512 arg1_tRNA + 16 argU_tRNA + 32 argX_tRNA + 256 asn1_tRNA + 416 asp1_tRNA + 112 cysT_tRNA + 16 fmet_tRNA + 320 gln1_tRNA + 256 gln2_tRNA + 496 glu1_tRNA + 336 gly1_tRNA + 80 glyT_tRNA + 224 glyU_tRNA + 17728 H+ + 304 hisR_tRNA + 448 ile1_tRNA + 544 leu1_tRNA + 80 leu2_tRNA + 288 leuU_tRNA + 16 leuW_tRNA + 144 leuZ_tRNA + 208 lys1_tRNA + 112 met1_tRNA + 44400 mg2 + 224 phe1_tRNA + 17728 Phosphate + 384 pro1_tRNA + 32 pro2_tRNA + 48 proL_tRNA + 64 proM_tRNA + rib_70_elo2_b2264_16_cplx + 48 ser1_tRNA + 64 ser2_tRNA + 64 ser3_tRNA + 48 serT_tRNA + 256 serV_tRNA + 208 thr1_tRNA + 16 thr2_tRNA + 192 thr3_tRNA + 16 thrU_tRNA + 272 trpT_tRNA + 144 tyr1_tRNA + 320 val1_tRNA + 80 val2_tRNA + 160 val3_tRNA. tl_elo_b2264_16_rib2, no gene assigned.
- 555 EF-G.GTP + 46 EF-Tu.GTP.ala1-tRNA + 18 EF-Tu.GTP.ala2-tRNA + 32 EF-Tu.GTP.arg1-tRNA + EF-Tu.GTP.argU-tRNA + 2 EF-Tu.GTP.argX-tRNA + 16 EF-Tu.GTP.asn1-tRNA + 26 EF-Tu.GTP.asp1-tRNA + 7 EF-Tu.GTP.cysT-tRNA + 20 EF-Tu.GTP.gln1-tRNA + 16 EF-Tu.GTP.gln2-tRNA + 31 EF-Tu.GTP.glu1-tRNA + 21 EF-Tu.GTP.gly1-tRNA + 5 EF-Tu.GTP.glyT-tRNA + 14 EF-Tu.GTP.glyU-tRNA + 19 EF-Tu.GTP.hisR-tRNA + 28 EF-Tu.GTP.ile1-tRNA + 34 EF-Tu.GTP.leu1-tRNA + 5 EF-Tu.GTP.leu2-tRNA + 18 EF-Tu.GTP.leuU-tRNA + EF-Tu.GTP.leuW-tRNA + 10 EF-Tu.GTP.leuZ-tRNA + 13 EF-Tu.GTP.lys1-tRNA + 7 EF-Tu.GTP.met1-tRNA + 14 EF-Tu.GTP.phe1-tRNA + 24 EF-Tu.GTP.pro1-tRNA + 2 EF-Tu.GTP.pro2-tRNA + 3 EF-Tu.GTP.proL-tRNA + 4 EF-Tu.GTP.proM-tRNA + 3 EF-Tu.GTP.ser1-tRNA + 4 EF-Tu.GTP.ser2-tRNA + 4 EF-Tu.GTP.ser3-tRNA + 3 EF-Tu.GTP.serT-tRNA + 16 EF-Tu.GTP.serV-tRNA + 13 EF-Tu.GTP.thr1-tRNA + EF-Tu.GTP.thr2-tRNA + 12 EF-Tu.GTP.thr3-tRNA + EF-Tu.GTP.thrU-tRNA + 17 EF-Tu.GTP.trpT-tRNA + 9 EF-Tu.GTP.tyr1-tRNA + 20 EF-Tu.GTP.val1-tRNA + 5 EF-Tu.GTP.val2-tRNA + 10 EF-Tu.GTP.val3-tRNA + 2775 mg2 + rib_ini_b2264_1 -> rib_70_elo1_b2264_1_cplx. tl_elo_b2264_1_rib1, no gene assigned.
- 554 H2O + rib_70_elo1_b2264_1_cplx -> 554 EF-G.GDP + 554 EF-Tu.GDP + 46 ala1_tRNA + 18 ala2_tRNA + 32 arg1_tRNA + argU_tRNA + 2 argX_tRNA + 16 asn1_tRNA + 26 asp1_tRNA + 7 cysT_tRNA + fmet_tRNA + 20 gln1_tRNA + 16 gln2_tRNA + 31 glu1_tRNA + 21 gly1_tRNA + 5 glyT_tRNA + 14 glyU_tRNA + 1108 H+ + 19 hisR_tRNA + 28 ile1_tRNA + 34 leu1_tRNA + 5 leu2_tRNA + 18 leuU_tRNA + leuW_tRNA + 9 leuZ_tRNA + 13 lys1_tRNA + 7 met1_tRNA + 2775 mg2 + 14 phe1_tRNA + 1108 Phosphate + 24 pro1_tRNA + 2 pro2_tRNA + 3 proL_tRNA + 4 proM_tRNA + rib_70_elo2_b2264_1_cplx + 3 ser1_tRNA + 4 ser2_tRNA + 4 ser3_tRNA + 3 serT_tRNA + 16 serV_tRNA + 13 thr1_tRNA + thr2_tRNA + 12 thr3_tRNA + thrU_tRNA + 17 trpT_tRNA + 9 tyr1_tRNA + 20 val1_tRNA + 5 val2_tRNA + 10 val3_tRNA. tl_elo_b2264_1_rib2, no gene assigned.
- 17760 EF-G.GTP + 1472 EF-Tu.GTP.ala1-tRNA + 576 EF-Tu.GTP.ala2-tRNA + 1024 EF-Tu.GTP.arg1-tRNA + 32 EF-Tu.GTP.argU-tRNA + 64 EF-Tu.GTP.argX-tRNA + 512 EF-Tu.GTP.asn1-tRNA + 832 EF-Tu.GTP.asp1-tRNA + 224 EF-Tu.GTP.cysT-tRNA + 640 EF-Tu.GTP.gln1-tRNA + 512 EF-Tu.GTP.gln2-tRNA + 992 EF-Tu.GTP.glu1-tRNA + 672 EF-Tu.GTP.gly1-tRNA + 160 EF-Tu.GTP.glyT-tRNA + 448 EF-Tu.GTP.glyU-tRNA + 608 EF-Tu.GTP.hisR-tRNA + 896 EF-Tu.GTP.ile1-tRNA + 1088 EF-Tu.GTP.leu1-tRNA + 160 EF-Tu.GTP.leu2-tRNA + 576 EF-Tu.GTP.leuU-tRNA + 32 EF-Tu.GTP.leuW-tRNA + 320 EF-Tu.GTP.leuZ-tRNA + 416 EF-Tu.GTP.lys1-tRNA + 224 EF-Tu.GTP.met1-tRNA + 448 EF-Tu.GTP.phe1-tRNA + 768 EF-Tu.GTP.pro1-tRNA + 64 EF-Tu.GTP.pro2-tRNA + 96 EF-Tu.GTP.proL-tRNA + 128 EF-Tu.GTP.proM-tRNA + 96 EF-Tu.GTP.ser1-tRNA + 128 EF-Tu.GTP.ser2-tRNA + 128 EF-Tu.GTP.ser3-tRNA + 96 EF-Tu.GTP.serT-tRNA + 512 EF-Tu.GTP.serV-tRNA + 416 EF-Tu.GTP.thr1-tRNA + 32 EF-Tu.GTP.thr2-tRNA + 384 EF-Tu.GTP.thr3-tRNA + 32 EF-Tu.GTP.thrU-tRNA + 544 EF-Tu.GTP.trpT-tRNA + 288 EF-Tu.GTP.tyr1-tRNA + 640 EF-Tu.GTP.val1-tRNA + 160 EF-Tu.GTP.val2-tRNA + 320 EF-Tu.GTP.val3-tRNA + 88800 mg2 + rib_ini_b2264_32 -> rib_70_elo1_b2264_32_cplx. tl_elo_b2264_32_rib1, no gene assigned.
- 17728 H2O + rib_70_elo1_b2264_32_cplx -> 17728 EF-G.GDP + 17728 EF-Tu.GDP + 1472 ala1_tRNA + 576 ala2_tRNA + 1024 arg1_tRNA + 32 argU_tRNA + 64 argX_tRNA + 512 asn1_tRNA + 832 asp1_tRNA + 224 cysT_tRNA + 32 fmet_tRNA + 640 gln1_tRNA + 512 gln2_tRNA + 992 glu1_tRNA + 672 gly1_tRNA + 160 glyT_tRNA + 448 glyU_tRNA + 35456 H+ + 608 hisR_tRNA + 896 ile1_tRNA + 1088 leu1_tRNA + 160 leu2_tRNA + 576 leuU_tRNA + 32 leuW_tRNA + 288 leuZ_tRNA + 416 lys1_tRNA + 224 met1_tRNA + 88800 mg2 + 448 phe1_tRNA + 35456 Phosphate + 768 pro1_tRNA + 64 pro2_tRNA + 96 proL_tRNA + 128 proM_tRNA + rib_70_elo2_b2264_32_cplx + 96 ser1_tRNA + 128 ser2_tRNA + 128 ser3_tRNA + 96 serT_tRNA + 512 serV_tRNA + 416 thr1_tRNA + 32 thr2_tRNA + 384 thr3_tRNA + 32 thrU_tRNA + 544 trpT_tRNA + 288 tyr1_tRNA + 640 val1_tRNA + 160 val2_tRNA + 320 val3_tRNA. tl_elo_b2264_32_rib2, no gene assigned.
- 5160 EF-G.GTP + 420 EF-Tu.GTP.ala1-tRNA + 132 EF-Tu.GTP.ala2-tRNA + 336 EF-Tu.GTP.arg1-tRNA + 72 EF-Tu.GTP.argX-tRNA + 180 EF-Tu.GTP.asn1-tRNA + 300 EF-Tu.GTP.asp1-tRNA + 72 EF-Tu.GTP.cysT-tRNA + 216 EF-Tu.GTP.gln1-tRNA + 168 EF-Tu.GTP.gln2-tRNA + 300 EF-Tu.GTP.glu1-tRNA + 204 EF-Tu.GTP.gly1-tRNA + 24 EF-Tu.GTP.glyT-tRNA + 36 EF-Tu.GTP.glyU-tRNA + 132 EF-Tu.GTP.hisR-tRNA + 216 EF-Tu.GTP.ile1-tRNA + 276 EF-Tu.GTP.leu1-tRNA + 60 EF-Tu.GTP.leu2-tRNA + 132 EF-Tu.GTP.leuU-tRNA + 24 EF-Tu.GTP.leuW-tRNA + 192 EF-Tu.GTP.leuZ-tRNA + 168 EF-Tu.GTP.lys1-tRNA + 72 EF-Tu.GTP.met1-tRNA + 180 EF-Tu.GTP.phe1-tRNA + 132 EF-Tu.GTP.pro1-tRNA + 48 EF-Tu.GTP.pro2-tRNA + 48 EF-Tu.GTP.proL-tRNA + 12 EF-Tu.GTP.proM-tRNA + 36 EF-Tu.GTP.ser1-tRNA + 24 EF-Tu.GTP.ser2-tRNA + 36 EF-Tu.GTP.ser3-tRNA + 60 EF-Tu.GTP.serT-tRNA + 108 EF-Tu.GTP.serV-tRNA + 72 EF-Tu.GTP.thr1-tRNA + 60 EF-Tu.GTP.thr2-tRNA + 120 EF-Tu.GTP.thr3-tRNA + 48 EF-Tu.GTP.thrU-tRNA + 132 EF-Tu.GTP.trpT-tRNA + 84 EF-Tu.GTP.tyr1-tRNA + 120 EF-Tu.GTP.val1-tRNA + 60 EF-Tu.GTP.val2-tRNA + 48 EF-Tu.GTP.val3-tRNA + 25800 mg2 + rib_ini_b2265_12 -> rib_70_elo1_b2265_12_cplx. tl_elo_b2265_12_rib1, no gene assigned.
- 5148 H2O + rib_70_elo1_b2265_12_cplx -> 5148 EF-G.GDP + 5148 EF-Tu.GDP + 420 ala1_tRNA + 132 ala2_tRNA + 336 arg1_tRNA + 72 argX_tRNA + 180 asn1_tRNA + 300 asp1_tRNA + 72 cysT_tRNA + 12 fmet_tRNA + 216 gln1_tRNA + 168 gln2_tRNA + 288 glu1_tRNA + 204 gly1_tRNA + 24 glyT_tRNA + 36 glyU_tRNA + 10296 H+ + 132 hisR_tRNA + 216 ile1_tRNA + 276 leu1_tRNA + 60 leu2_tRNA + 132 leuU_tRNA + 24 leuW_tRNA + 192 leuZ_tRNA + 168 lys1_tRNA + 72 met1_tRNA + 25800 mg2 + 180 phe1_tRNA + 10296 Phosphate + 132 pro1_tRNA + 48 pro2_tRNA + 48 proL_tRNA + 12 proM_tRNA + rib_70_elo2_b2265_12_cplx + 36 ser1_tRNA + 24 ser2_tRNA + 36 ser3_tRNA + 60 serT_tRNA + 108 serV_tRNA + 72 thr1_tRNA + 60 thr2_tRNA + 120 thr3_tRNA + 48 thrU_tRNA + 132 trpT_tRNA + 84 tyr1_tRNA + 120 val1_tRNA + 60 val2_tRNA + 48 val3_tRNA. tl_elo_b2265_12_rib2, no gene assigned.
- 430 EF-G.GTP + 35 EF-Tu.GTP.ala1-tRNA + 11 EF-Tu.GTP.ala2-tRNA + 28 EF-Tu.GTP.arg1-tRNA + 6 EF-Tu.GTP.argX-tRNA + 15 EF-Tu.GTP.asn1-tRNA + 25 EF-Tu.GTP.asp1-tRNA + 6 EF-Tu.GTP.cysT-tRNA + 18 EF-Tu.GTP.gln1-tRNA + 14 EF-Tu.GTP.gln2-tRNA + 25 EF-Tu.GTP.glu1-tRNA + 17 EF-Tu.GTP.gly1-tRNA + 2 EF-Tu.GTP.glyT-tRNA + 3 EF-Tu.GTP.glyU-tRNA + 11 EF-Tu.GTP.hisR-tRNA + 18 EF-Tu.GTP.ile1-tRNA + 23 EF-Tu.GTP.leu1-tRNA + 5 EF-Tu.GTP.leu2-tRNA + 11 EF-Tu.GTP.leuU-tRNA + 2 EF-Tu.GTP.leuW-tRNA + 16 EF-Tu.GTP.leuZ-tRNA + 14 EF-Tu.GTP.lys1-tRNA + 6 EF-Tu.GTP.met1-tRNA + 15 EF-Tu.GTP.phe1-tRNA + 11 EF-Tu.GTP.pro1-tRNA + 4 EF-Tu.GTP.pro2-tRNA + 4 EF-Tu.GTP.proL-tRNA + EF-Tu.GTP.proM-tRNA + 3 EF-Tu.GTP.ser1-tRNA + 2 EF-Tu.GTP.ser2-tRNA + 3 EF-Tu.GTP.ser3-tRNA + 5 EF-Tu.GTP.serT-tRNA + 9 EF-Tu.GTP.serV-tRNA + 6 EF-Tu.GTP.thr1-tRNA + 5 EF-Tu.GTP.thr2-tRNA + 10 EF-Tu.GTP.thr3-tRNA + 4 EF-Tu.GTP.thrU-tRNA + 11 EF-Tu.GTP.trpT-tRNA + 7 EF-Tu.GTP.tyr1-tRNA + 10 EF-Tu.GTP.val1-tRNA + 5 EF-Tu.GTP.val2-tRNA + 4 EF-Tu.GTP.val3-tRNA + 2150 mg2 + rib_ini_b2265_1 -> rib_70_elo1_b2265_1_cplx. tl_elo_b2265_1_rib1, no gene assigned.
- 429 H2O + rib_70_elo1_b2265_1_cplx -> 429 EF-G.GDP + 429 EF-Tu.GDP + 35 ala1_tRNA + 11 ala2_tRNA + 28 arg1_tRNA + 6 argX_tRNA + 15 asn1_tRNA + 25 asp1_tRNA + 6 cysT_tRNA + fmet_tRNA + 18 gln1_tRNA + 14 gln2_tRNA + 24 glu1_tRNA + 17 gly1_tRNA + 2 glyT_tRNA + 3 glyU_tRNA + 858 H+ + 11 hisR_tRNA + 18 ile1_tRNA + 23 leu1_tRNA + 5 leu2_tRNA + 11 leuU_tRNA + 2 leuW_tRNA + 16 leuZ_tRNA + 14 lys1_tRNA + 6 met1_tRNA + 2150 mg2 + 15 phe1_tRNA + 858 Phosphate + 11 pro1_tRNA + 4 pro2_tRNA + 4 proL_tRNA + proM_tRNA + rib_70_elo2_b2265_1_cplx + 3 ser1_tRNA + 2 ser2_tRNA + 3 ser3_tRNA + 5 serT_tRNA + 9 serV_tRNA + 6 thr1_tRNA + 5 thr2_tRNA + 10 thr3_tRNA + 4 thrU_tRNA + 11 trpT_tRNA + 7 tyr1_tRNA + 10 val1_tRNA + 5 val2_tRNA + 4 val3_tRNA. tl_elo_b2265_1_rib2, no gene assigned.
- 10750 EF-G.GTP + 875 EF-Tu.GTP.ala1-tRNA + 275 EF-Tu.GTP.ala2-tRNA + 700 EF-Tu.GTP.arg1-tRNA + 150 EF-Tu.GTP.argX-tRNA + 375 EF-Tu.GTP.asn1-tRNA + 625 EF-Tu.GTP.asp1-tRNA + 150 EF-Tu.GTP.cysT-tRNA + 450 EF-Tu.GTP.gln1-tRNA + 350 EF-Tu.GTP.gln2-tRNA + 625 EF-Tu.GTP.glu1-tRNA + 425 EF-Tu.GTP.gly1-tRNA + 50 EF-Tu.GTP.glyT-tRNA + 75 EF-Tu.GTP.glyU-tRNA + 275 EF-Tu.GTP.hisR-tRNA + 450 EF-Tu.GTP.ile1-tRNA + 575 EF-Tu.GTP.leu1-tRNA + 125 EF-Tu.GTP.leu2-tRNA + 275 EF-Tu.GTP.leuU-tRNA + 50 EF-Tu.GTP.leuW-tRNA + 400 EF-Tu.GTP.leuZ-tRNA + 350 EF-Tu.GTP.lys1-tRNA + 150 EF-Tu.GTP.met1-tRNA + 375 EF-Tu.GTP.phe1-tRNA + 275 EF-Tu.GTP.pro1-tRNA + 100 EF-Tu.GTP.pro2-tRNA + 100 EF-Tu.GTP.proL-tRNA + 25 EF-Tu.GTP.proM-tRNA + 75 EF-Tu.GTP.ser1-tRNA + 50 EF-Tu.GTP.ser2-tRNA + 75 EF-Tu.GTP.ser3-tRNA + 125 EF-Tu.GTP.serT-tRNA + 225 EF-Tu.GTP.serV-tRNA + 150 EF-Tu.GTP.thr1-tRNA + 125 EF-Tu.GTP.thr2-tRNA + 250 EF-Tu.GTP.thr3-tRNA + 100 EF-Tu.GTP.thrU-tRNA + 275 EF-Tu.GTP.trpT-tRNA + 175 EF-Tu.GTP.tyr1-tRNA + 250 EF-Tu.GTP.val1-tRNA + 125 EF-Tu.GTP.val2-tRNA + 100 EF-Tu.GTP.val3-tRNA + 53750 mg2 + rib_ini_b2265_25 -> rib_70_elo1_b2265_25_cplx. tl_elo_b2265_25_rib1, no gene assigned.
- 10725 H2O + rib_70_elo1_b2265_25_cplx -> 10725 EF-G.GDP + 10725 EF-Tu.GDP + 875 ala1_tRNA + 275 ala2_tRNA + 700 arg1_tRNA + 150 argX_tRNA + 375 asn1_tRNA + 625 asp1_tRNA + 150 cysT_tRNA + 25 fmet_tRNA + 450 gln1_tRNA + 350 gln2_tRNA + 600 glu1_tRNA + 425 gly1_tRNA + 50 glyT_tRNA + 75 glyU_tRNA + 21450 H+ + 275 hisR_tRNA + 450 ile1_tRNA + 575 leu1_tRNA + 125 leu2_tRNA + 275 leuU_tRNA + 50 leuW_tRNA + 400 leuZ_tRNA + 350 lys1_tRNA + 150 met1_tRNA + 53750 mg2 + 375 phe1_tRNA + 21450 Phosphate + 275 pro1_tRNA + 100 pro2_tRNA + 100 proL_tRNA + 25 proM_tRNA + rib_70_elo2_b2265_25_cplx + 75 ser1_tRNA + 50 ser2_tRNA + 75 ser3_tRNA + 125 serT_tRNA + 225 serV_tRNA + 150 thr1_tRNA + 125 thr2_tRNA + 250 thr3_tRNA + 100 thrU_tRNA + 275 trpT_tRNA + 175 tyr1_tRNA + 250 val1_tRNA + 125 val2_tRNA + 100 val3_tRNA. tl_elo_b2265_25_rib2, no gene assigned.
- 5168 EF-G.GTP + 374 EF-Tu.GTP.ala1-tRNA + 119 EF-Tu.GTP.ala2-tRNA + 187 EF-Tu.GTP.arg1-tRNA + 34 EF-Tu.GTP.argW-tRNA + 17 EF-Tu.GTP.argX-tRNA + 136 EF-Tu.GTP.asn1-tRNA + 289 EF-Tu.GTP.asp1-tRNA + 102 EF-Tu.GTP.cysT-tRNA + 136 EF-Tu.GTP.gln1-tRNA + 51 EF-Tu.GTP.gln2-tRNA + 306 EF-Tu.GTP.glu1-tRNA + 459 EF-Tu.GTP.gly1-tRNA + 68 EF-Tu.GTP.glyT-tRNA + 204 EF-Tu.GTP.hisR-tRNA + 306 EF-Tu.GTP.ile1-tRNA + 34 EF-Tu.GTP.ile2-tRNA + 255 EF-Tu.GTP.leu1-tRNA + 51 EF-Tu.GTP.leu2-tRNA + 119 EF-Tu.GTP.leuU-tRNA + 51 EF-Tu.GTP.leuW-tRNA + 153 EF-Tu.GTP.leuZ-tRNA + 204 EF-Tu.GTP.lys1-tRNA + 51 EF-Tu.GTP.met1-tRNA + 187 EF-Tu.GTP.phe1-tRNA + 119 EF-Tu.GTP.pro1-tRNA + 34 EF-Tu.GTP.pro2-tRNA + 51 EF-Tu.GTP.proL-tRNA + 85 EF-Tu.GTP.proM-tRNA + 34 EF-Tu.GTP.ser2-tRNA + 17 EF-Tu.GTP.ser3-tRNA + 68 EF-Tu.GTP.serT-tRNA + 119 EF-Tu.GTP.serV-tRNA + 187 EF-Tu.GTP.thr1-tRNA + 34 EF-Tu.GTP.thr2-tRNA + 85 EF-Tu.GTP.thr3-tRNA + 51 EF-Tu.GTP.thrU-tRNA + 34 EF-Tu.GTP.trpT-tRNA + 119 EF-Tu.GTP.tyr1-tRNA + 119 EF-Tu.GTP.val1-tRNA + 102 EF-Tu.GTP.val2-tRNA + 17 EF-Tu.GTP.val3-tRNA + 25840 mg2 + rib_ini_b2268_17 -> rib_70_elo1_b2268_17_cplx. tl_elo_b2268_17_rib1, no gene assigned.
- 5151 H2O + rib_70_elo1_b2268_17_cplx -> 5151 EF-G.GDP + 5151 EF-Tu.GDP + 374 ala1_tRNA + 119 ala2_tRNA + 187 arg1_tRNA + 34 argW_tRNA + 17 argX_tRNA + 136 asn1_tRNA + 289 asp1_tRNA + 102 cysT_tRNA + 17 fmet_tRNA + 136 gln1_tRNA + 51 gln2_tRNA + 306 glu1_tRNA + 459 gly1_tRNA + 68 glyT_tRNA + 10302 H+ + 204 hisR_tRNA + 306 ile1_tRNA + 34 ile2_tRNA + 255 leu1_tRNA + 51 leu2_tRNA + 119 leuU_tRNA + 51 leuW_tRNA + 153 leuZ_tRNA + 204 lys1_tRNA + 51 met1_tRNA + 25840 mg2 + 187 phe1_tRNA + 10302 Phosphate + 119 pro1_tRNA + 34 pro2_tRNA + 51 proL_tRNA + 85 proM_tRNA + rib_70_elo2_b2268_17_cplx + 34 ser2_tRNA + 17 ser3_tRNA + 68 serT_tRNA + 119 serV_tRNA + 187 thr1_tRNA + 34 thr2_tRNA + 85 thr3_tRNA + 51 thrU_tRNA + 34 trpT_tRNA + 119 tyr1_tRNA + 119 val1_tRNA + 102 val2_tRNA. tl_elo_b2268_17_rib2, no gene assigned.
- 304 EF-G.GTP + 22 EF-Tu.GTP.ala1-tRNA + 7 EF-Tu.GTP.ala2-tRNA + 11 EF-Tu.GTP.arg1-tRNA + 2 EF-Tu.GTP.argW-tRNA + EF-Tu.GTP.argX-tRNA + 8 EF-Tu.GTP.asn1-tRNA + 17 EF-Tu.GTP.asp1-tRNA + 6 EF-Tu.GTP.cysT-tRNA + 8 EF-Tu.GTP.gln1-tRNA + 3 EF-Tu.GTP.gln2-tRNA + 18 EF-Tu.GTP.glu1-tRNA + 27 EF-Tu.GTP.gly1-tRNA + 4 EF-Tu.GTP.glyT-tRNA + 12 EF-Tu.GTP.hisR-tRNA + 18 EF-Tu.GTP.ile1-tRNA + 2 EF-Tu.GTP.ile2-tRNA + 15 EF-Tu.GTP.leu1-tRNA + 3 EF-Tu.GTP.leu2-tRNA + 7 EF-Tu.GTP.leuU-tRNA + 3 EF-Tu.GTP.leuW-tRNA + 9 EF-Tu.GTP.leuZ-tRNA + 12 EF-Tu.GTP.lys1-tRNA + 3 EF-Tu.GTP.met1-tRNA + 11 EF-Tu.GTP.phe1-tRNA + 7 EF-Tu.GTP.pro1-tRNA + 2 EF-Tu.GTP.pro2-tRNA + 3 EF-Tu.GTP.proL-tRNA + 5 EF-Tu.GTP.proM-tRNA + 2 EF-Tu.GTP.ser2-tRNA + EF-Tu.GTP.ser3-tRNA + 4 EF-Tu.GTP.serT-tRNA + 7 EF-Tu.GTP.serV-tRNA + 11 EF-Tu.GTP.thr1-tRNA + 2 EF-Tu.GTP.thr2-tRNA + 5 EF-Tu.GTP.thr3-tRNA + 3 EF-Tu.GTP.thrU-tRNA + 2 EF-Tu.GTP.trpT-tRNA + 7 EF-Tu.GTP.tyr1-tRNA + 7 EF-Tu.GTP.val1-tRNA + 6 EF-Tu.GTP.val2-tRNA + EF-Tu.GTP.val3-tRNA + 1520 mg2 + rib_ini_b2268_1 -> rib_70_elo1_b2268_1_cplx. tl_elo_b2268_1_rib1, no gene assigned.
- 303 H2O + rib_70_elo1_b2268_1_cplx -> 303 EF-G.GDP + 303 EF-Tu.GDP + 22 ala1_tRNA + 7 ala2_tRNA + 11 arg1_tRNA + 2 argW_tRNA + argX_tRNA + 8 asn1_tRNA + 17 asp1_tRNA + 6 cysT_tRNA + fmet_tRNA + 8 gln1_tRNA + 3 gln2_tRNA + 18 glu1_tRNA + 27 gly1_tRNA + 4 glyT_tRNA + 606 H+ + 12 hisR_tRNA + 18 ile1_tRNA + 2 ile2_tRNA + 15 leu1_tRNA + 3 leu2_tRNA + 7 leuU_tRNA + 3 leuW_tRNA + 9 leuZ_tRNA + 12 lys1_tRNA + 3 met1_tRNA + 1520 mg2 + 11 phe1_tRNA + 606 Phosphate + 7 pro1_tRNA + 2 pro2_tRNA + 3 proL_tRNA + 5 proM_tRNA + rib_70_elo2_b2268_1_cplx + 2 ser2_tRNA + ser3_tRNA + 4 serT_tRNA + 7 serV_tRNA + 11 thr1_tRNA + 2 thr2_tRNA + 5 thr3_tRNA + 3 thrU_tRNA + 2 trpT_tRNA + 7 tyr1_tRNA + 7 val1_tRNA + 6 val2_tRNA. tl_elo_b2268_1_rib2, no gene assigned.
- 2432 EF-G.GTP + 176 EF-Tu.GTP.ala1-tRNA + 56 EF-Tu.GTP.ala2-tRNA + 88 EF-Tu.GTP.arg1-tRNA + 16 EF-Tu.GTP.argW-tRNA + 8 EF-Tu.GTP.argX-tRNA + 64 EF-Tu.GTP.asn1-tRNA + 136 EF-Tu.GTP.asp1-tRNA + 48 EF-Tu.GTP.cysT-tRNA + 64 EF-Tu.GTP.gln1-tRNA + 24 EF-Tu.GTP.gln2-tRNA + 144 EF-Tu.GTP.glu1-tRNA + 216 EF-Tu.GTP.gly1-tRNA + 32 EF-Tu.GTP.glyT-tRNA + 96 EF-Tu.GTP.hisR-tRNA + 144 EF-Tu.GTP.ile1-tRNA + 16 EF-Tu.GTP.ile2-tRNA + 120 EF-Tu.GTP.leu1-tRNA + 24 EF-Tu.GTP.leu2-tRNA + 56 EF-Tu.GTP.leuU-tRNA + 24 EF-Tu.GTP.leuW-tRNA + 72 EF-Tu.GTP.leuZ-tRNA + 96 EF-Tu.GTP.lys1-tRNA + 24 EF-Tu.GTP.met1-tRNA + 88 EF-Tu.GTP.phe1-tRNA + 56 EF-Tu.GTP.pro1-tRNA + 16 EF-Tu.GTP.pro2-tRNA + 24 EF-Tu.GTP.proL-tRNA + 40 EF-Tu.GTP.proM-tRNA + 16 EF-Tu.GTP.ser2-tRNA + 8 EF-Tu.GTP.ser3-tRNA + 32 EF-Tu.GTP.serT-tRNA + 56 EF-Tu.GTP.serV-tRNA + 88 EF-Tu.GTP.thr1-tRNA + 16 EF-Tu.GTP.thr2-tRNA + 40 EF-Tu.GTP.thr3-tRNA + 24 EF-Tu.GTP.thrU-tRNA + 16 EF-Tu.GTP.trpT-tRNA + 56 EF-Tu.GTP.tyr1-tRNA + 56 EF-Tu.GTP.val1-tRNA + 48 EF-Tu.GTP.val2-tRNA + 8 EF-Tu.GTP.val3-tRNA + 12160 mg2 + rib_ini_b2268_8 -> rib_70_elo1_b2268_8_cplx. tl_elo_b2268_8_rib1, no gene assigned.
- 2424 H2O + rib_70_elo1_b2268_8_cplx -> 2424 EF-G.GDP + 2424 EF-Tu.GDP + 176 ala1_tRNA + 56 ala2_tRNA + 88 arg1_tRNA + 16 argW_tRNA + 8 argX_tRNA + 64 asn1_tRNA + 136 asp1_tRNA + 48 cysT_tRNA + 8 fmet_tRNA + 64 gln1_tRNA + 24 gln2_tRNA + 144 glu1_tRNA + 216 gly1_tRNA + 32 glyT_tRNA + 4848 H+ + 96 hisR_tRNA + 144 ile1_tRNA + 16 ile2_tRNA + 120 leu1_tRNA + 24 leu2_tRNA + 56 leuU_tRNA + 24 leuW_tRNA + 72 leuZ_tRNA + 96 lys1_tRNA + 24 met1_tRNA + 12160 mg2 + 88 phe1_tRNA + 4848 Phosphate + 56 pro1_tRNA + 16 pro2_tRNA + 24 proL_tRNA + 40 proM_tRNA + rib_70_elo2_b2268_8_cplx + 16 ser2_tRNA + 8 ser3_tRNA + 32 serT_tRNA + 56 serV_tRNA + 88 thr1_tRNA + 16 thr2_tRNA + 40 thr3_tRNA + 24 thrU_tRNA + 16 trpT_tRNA + 56 tyr1_tRNA + 56 val1_tRNA + 48 val2_tRNA. tl_elo_b2268_8_rib2, no gene assigned.